One subsystem of EMBL GEMs Bifidobacterium choerinum LMG 10510, a genome-scale metabolic model of Bifidobacterium choerinum LMG 10510: 63 reactions and 39 genes.
The model file names no subsystems; reactions are grouped by the subsystem or pathway that their identifiers have in BiGG, VMH, KEGG or MetaCyc, so a group may be only a fragment of its pathway.

1. 2 Phosphoglycolate transport inout via proton symport
   H+ [extracellular space] + 2-Phosphoglycolate [extracellular space] <=> 2-Phosphoglycolate [cytosol] + H+ [cytosol]

2. L arabinitol transport via passive diffusion
   L Arabinitol [extracellular space] <=> L Arabinitol [cytosol]

3. Adenosine transport in via proton symport
   Adenosine [extracellular space] + H+ [extracellular space] => Adenosine [cytosol] + H+ [cytosol]

4. Agmatine/putrescine antiporter (periplasm)
   Putrescine [cytosol] + Agmatine [periplasm] <=> Agmatine [cytosol] + Putrescine [periplasm]
   Genes: WP_024540250.1 or WP_024541457.1

5. L-arabinose transport via ABC system, EC 3.6.3.17
   ATP [cytosol] + H2O [cytosol] + L-Arabinose [extracellular space] => ADP [cytosol] + L-Arabinose [cytosol] + H+ [cytosol] + Phosphate [cytosol]
   Genes: WP_051354828.1 or (WP_024540321.1 and WP_051354828.1 and WP_081708004.1)

6. Arbutin transport via PEPPyr PTS
   Phosphoenolpyruvate [cytosol] + Arbutin [extracellular space] => Arbutin 6-phosphate [cytosol] + Pyruvate [cytosol]

7. Calcium efflux  via ABC system, EC 3.6.3, 3.6.3.8
   ATP [cytosol] + Calcium [cytosol] + H2O [cytosol] => ADP [cytosol] + H+ [cytosol] + Phosphate [cytosol] + Calcium [extracellular space]
   Genes: WP_024540190.1

8. Cadmium transport out via ABC system, EC 3.6.3.46
   ATP [cytosol] + Cadmium [cytosol] + H2O [cytosol] => ADP [cytosol] + H+ [cytosol] + Phosphate [cytosol] + Cadmium [extracellular space]
   Genes: WP_024540563.1 or WP_024541507.1

9. Cadminum transport out via antiport
   Cadmium [cytosol] + H+ [extracellular space] + Potassium [extracellular space] => H+ [cytosol] + Potassium [cytosol] + Cadmium [extracellular space]
   Genes: WP_024540643.1

10. Citrate transport in via Co complex
   Citrate [extracellular space] + Co2+ [extracellular space] + H+ [extracellular space] => Citrate [cytosol] + Co2+ [cytosol] + H+ [cytosol]

11. CMP transport inout via proton symport
   CMP [extracellular space] + H+ [extracellular space] <=> CMP [cytosol] + H+ [cytosol]

12. COAt
   CoA [extracellular space] <=> CoA [cytosol]

13. D-alanine transport via proton symport
   D-Alanine [extracellular space] + H+ [extracellular space] <=> D-Alanine [cytosol] + H+ [cytosol]
   Genes: WP_024541452.1

14. Dodecanoate transport via proton symport
   Dodecanoate (n-C12:0) [periplasm] + H+ [periplasm] => Dodecanoate (n-C12:0) [cytosol] + H+ [cytosol]

15. Dextrin transport in via proton symport
   H+ [extracellular space] + Dextrin [extracellular space] => H+ [cytosol] + Dextrin [cytosol]

16. Dipeptide transport via ABC system  cgly
   ATP [cytosol] + H2O [cytosol] + Cys-Gly [extracellular space] => ADP [cytosol] + Cys-Gly [cytosol] + H+ [cytosol] + Phosphate [cytosol]
   Genes: WP_024540572.1 and WP_024540573.1 and WP_024540575.1 and WP_081930111.1

17. D-serine transport via proton symport
   H+ [extracellular space] + D-Serine [extracellular space] <=> H+ [cytosol] + D-Serine [cytosol]
   Genes: WP_024541452.1

18. Ethanolamine transport inout via proton symport
   Ethanolamine [extracellular space] + H+ [extracellular space] => Ethanolamine [cytosol] + H+ [cytosol]
   Genes: WP_024540170.1

19. Folate transport via proton simport
   H+ [extracellular space] + Folate [extracellular space] <=> H+ [cytosol] + Folate [cytosol]

20. D-glucuronate transport via proton symport, reversible
   D-Glucuronate [extracellular space] + H+ [extracellular space] <=> D-Glucuronate [cytosol] + H+ [cytosol]

21. L-glutamine transport via ABC system, EC 3.6.3.21
   ATP [cytosol] + H2O [cytosol] + L-Glutamine [extracellular space] => ADP [cytosol] + L-Glutamine [cytosol] + H+ [cytosol] + Phosphate [cytosol]
   Genes: WP_024540695.1 and WP_024540696.1 and WP_024540697.1 and WP_024540698.1

22. L-glutamate transport via ABC system, EC 3.6.3.21
   ATP [cytosol] + H2O [cytosol] + L-Glutamate [extracellular space] => ADP [cytosol] + L-Glutamate [cytosol] + H+ [cytosol] + Phosphate [cytosol]
   Genes: WP_024540287.1 and WP_024540814.1

23. Glucan transport via ATP transporter
   ATP [cytosol] + H2O [cytosol] + Beta-1,3/1,4-glucan (Barley, n=6, Glc beta1->3,4 Glc) [extracellular space] => ADP [cytosol] + H+ [cytosol] + Phosphate [cytosol] + Beta-1,3/1,4-glucan (Barley, n=6, Glc beta1->3,4 Glc) [cytosol]

24. Glucan transport via ATP transporter
   ATP [cytosol] + H2O [cytosol] + Beta-1,3/1,4-glucan (Barley, n=4, Glc beta1->3,4 Glc) [extracellular space] => ADP [cytosol] + H+ [cytosol] + Phosphate [cytosol] + Beta-1,3/1,4-glucan (Barley, n=4, Glc beta1->3,4 Glc) [cytosol]

25. Glycogen transport in
   Glycogen [extracellular space] => Glycogen [cytosol]

26. Hexadecanoate transport via proton symport
   H+ [periplasm] + Hexadecanoate (n-C16:0) [periplasm] => H+ [cytosol] + Hexadecanoate (n-C16:0) [cytosol]
   Genes: WP_024541182.1

27. L histidine reversible transport via proton symport
   H+ [extracellular space] + L-Histidine [extracellular space] <=> H+ [cytosol] + L-Histidine [cytosol]
   Genes: WP_024541457.1

28. Hydroquinone transport inout via proton symport
   H+ [extracellular space] + Hydroquinone [extracellular space] <=> H+ [cytosol] + Hydroquinone [cytosol]

29. L isoleucine reversible transport via proton symport
   H+ [extracellular space] + L-Isoleucine [extracellular space] <=> H+ [cytosol] + L-Isoleucine [cytosol]
   Genes: WP_024541216.1

30. Inositol transport in via proton symport
   H+ [extracellular space] + Myo-Inositol [extracellular space] <=> H+ [cytosol] + Myo-Inositol [cytosol]

31. Lactose transport via ABC system (import)
   ATP [cytosol] + H2O [cytosol] + Lactose [extracellular space] => ADP [cytosol] + H+ [cytosol] + Lactose [cytosol] + Phosphate [cytosol]

32. L leucine reversible transport via proton symport
   H+ [extracellular space] + L-Leucine [extracellular space] <=> H+ [cytosol] + L-Leucine [cytosol]
   Genes: WP_024541216.1

33. Laminoribiose transport via ABC-transporter
   ATP [cytosol] + H2O [cytosol] + Laminaribiose [extracellular space] => ADP [cytosol] + H+ [cytosol] + Phosphate [cytosol] + Laminaribiose [cytosol]

34. Maltose transport via ABC system, EC 3.6.3.19
   ATP [cytosol] + H2O [cytosol] + Maltose [extracellular space] => ADP [cytosol] + H+ [cytosol] + Maltose [cytosol] + Phosphate [cytosol]
   Genes: WP_024541523.1 and WP_024541524.1 and WP_024541525.1

35. Maltotriose transport via ABC system, EC 3.6.3
   ATP [cytosol] + H2O [cytosol] + Maltotriose [extracellular space] => ADP [cytosol] + H+ [cytosol] + Maltotriose [cytosol] + Phosphate [cytosol]

36. Mannotetraose transport via ABC transporter
   ATP [cytosol] + H2O [cytosol] + Mannotetraose [extracellular space] => ADP [cytosol] + H+ [cytosol] + Phosphate [cytosol] + Mannotetraose [cytosol]

37. L-methionine transport via ABC system
   ATP [cytosol] + H2O [cytosol] + L-Methionine [extracellular space] => ADP [cytosol] + H+ [cytosol] + L-Methionine [cytosol] + Phosphate [cytosol]
   Genes: WP_024540700.1 and WP_024540701.1 and WP_024540702.1

38. Magnesium transport via ABC system, EC 3.6.3.2
   ATP [cytosol] + H2O [cytosol] + Magnesium [extracellular space] => ADP [cytosol] + H+ [cytosol] + Magnesium [cytosol] + Phosphate [cytosol]
   Genes: WP_024540427.1

39. Manganese transport in via proton symport
   H+ [extracellular space] + Mn2+ [extracellular space] => H+ [cytosol] + Mn2+ [cytosol]
   Genes: WP_024541158.1

40. Sodium proton antiporter (H:NA is 2)
   Sodium [cytosol] + 2 H+ [extracellular space] => 2 H+ [cytosol] + Sodium [extracellular space]
   Genes: WP_024540194.1 or WP_024541189.1

41. Nitrate transport in via proton symport
   H+ [extracellular space] + Nitrate [extracellular space] => H+ [cytosol] + Nitrate [cytosol]

42. Nitrate transport in via nitrite antiport
   Nitrite [cytosol] + Nitrate [extracellular space] => Nitrate [cytosol] + Nitrite [extracellular space]

43. O-antigen unit (O5) translocase
   H+ [periplasm] + Undecaprenyl diphosphate galactose-rhamnose-mannose-abequose-acetyl [cytosol] => H+ [cytosol] + Undecaprenyl diphosphate galactose-rhamnose-mannose-abequose-acetyl [periplasm]

44. O-antigen unit (O5) translocase
   Undecaprenyl diphosphate galactose-rhamnose-mannose-abequose-acetyl [periplasm] => Undecaprenyl diphosphate galactose-rhamnose-mannose-abequose-acetyl [extracellular space]

45. Octadecenoate transport via proton symport
   H+ [periplasm] + Octadecenoate (n-C18:1) [periplasm] => H+ [cytosol] + Octadecenoate (n-C18:1) [cytosol]

46. L phenylalanine reversible transport via proton symport
   H+ [extracellular space] + L-Phenylalanine [extracellular space] <=> H+ [cytosol] + L-Phenylalanine [cytosol]
   Genes: WP_024541457.1

47. Phosphate transport via ABC system, EC 3.6.3.27
   ATP [cytosol] + H2O [cytosol] + Phosphate [extracellular space] => ADP [cytosol] + H+ [cytosol] + 2 Phosphate [cytosol]
   Genes: WP_024541004.1

48. Riboflavin transport in via proton symport
   H+ [extracellular space] + Riboflavin [extracellular space] => H+ [cytosol] + Riboflavin [cytosol]
   Genes: WP_081707946.1

49. L serine reversible transport via proton symport
   H+ [extracellular space] + L-Serine [extracellular space] <=> H+ [cytosol] + L-Serine [cytosol]
   Genes: WP_024541452.1

50. SKMt2
   H+ [extracellular space] + Shikimate [extracellular space] <=> H+ [cytosol] + Shikimate [cytosol]
   Genes: WP_024541470.1

51. Sucrose transport via PEP:Pyr PTS
   Phosphoenolpyruvate [cytosol] + Sucrose [extracellular space] => Pyruvate [cytosol] + Sucrose 6-phosphate [cytosol]

52. Sulfate transport via ABC system, EC 3.6.3.25
   ATP [cytosol] + H2O [cytosol] + Sulfate [extracellular space] => ADP [cytosol] + H+ [cytosol] + Phosphate [cytosol] + Sulfate [cytosol]

53. L tryptophan reversible transport via proton symport
   H+ [extracellular space] + L-Tryptophan [extracellular space] <=> H+ [cytosol] + L-Tryptophan [cytosol]
   Genes: WP_024541457.1

54. L tyrosine reversible transport via proton symport
   H+ [extracellular space] + L-Tyrosine [extracellular space] <=> H+ [cytosol] + L-Tyrosine [cytosol]
   Genes: WP_024541457.1

55. Uracil transport in via proton symport
   H+ [extracellular space] + Uracil [extracellular space] => H+ [cytosol] + Uracil [cytosol]
   Genes: WP_024541212.1

56. L valine reversible transport via proton symport
   H+ [extracellular space] + L-Valine [extracellular space] <=> H+ [cytosol] + L-Valine [cytosol]
   Genes: WP_024541216.1

57. Xanthine transport in via proton symport
   H+ [extracellular space] + Xanthine [extracellular space] => H+ [cytosol] + Xanthine [cytosol]
   Genes: WP_024540446.1

58. Xylotriose ABC transport
   ATP [cytosol] + H2O [cytosol] + Xylotriose [extracellular space] => ADP [cytosol] + H+ [cytosol] + Phosphate [cytosol] + Xylotriose [cytosol]

59. Xylobiose ABC transport
   ATP [cytosol] + H2O [cytosol] + Xylobiose [extracellular space] => ADP [cytosol] + H+ [cytosol] + Phosphate [cytosol] + Xylobiose [cytosol]

60. Citrate transport in via Zn complex
   Citrate [extracellular space] + H+ [extracellular space] + Zinc [extracellular space] => Citrate [cytosol] + H+ [cytosol] + Zinc [cytosol]

61. Zinc transport out via antiport
   Zinc [cytosol] + H+ [extracellular space] + Potassium [extracellular space] => H+ [cytosol] + Potassium [cytosol] + Zinc [extracellular space]
   Genes: WP_024540643.1

62. Copper transport via ABC system, EC 3.6.3.4
   ATP [cytosol] + H2O [cytosol] + Cu2+ [extracellular space] => ADP [cytosol] + Cu2+ [cytosol] + H+ [cytosol] + Phosphate [cytosol]

63. Copper export via ATPase, EC 3.6.3.4
   ATP [cytosol] + Cu2+ [cytosol] + H2O [cytosol] => ADP [cytosol] + H+ [cytosol] + Phosphate [cytosol] + Cu2+ [extracellular space]
   Genes: WP_024541215.1 or WP_024541507.1

Subsystem: Transport